One subsystem of L_lactis_NZ9000 (DriesClose/Validation-PaRMMoSaHN), a genome-scale metabolic model of an organism or community that the file does not name: 7 reactions and 3 genes.

- 2-Oxoglutarate + L-Aspartate <-> L-Glutamate + Oxaloacetate in the cytosol. L-Aspartate:2-oxoglutarate aminotransferase (EC 2.6.1.1), encoded by KDHFCO_00365 or KDHFCO_00920 or KDHFCO_10455.
- 2-Oxoglutarate + L-Phenylalanine <-> L-Glutamate + Phenylpyruvate in the cytosol. L-Phenylalanine:2-oxoglutarate aminotransferase (EC 2.6.1.1, 2.6.1.57, 2.6.1.27), encoded by KDHFCO_00365 or KDHFCO_00920 or KDHFCO_10455.
- 2-Oxoglutarate + L-Tyrosine <-> L-Glutamate + p-hydroxyphenylpyruvate in the cytosol. L-Tyrosine:2-oxoglutarate aminotransferase (EC 2.6.1.1), encoded by KDHFCO_00365 or KDHFCO_00920 or KDHFCO_10455.
- 2-Oxoglutarate + L-Cysteine <-> L-Glutamate + Mercaptopyruvate in the cytosol. L-Cysteine:2-oxoglutarate aminotransferase (EC 2.6.1.1), encoded by KDHFCO_00365 or KDHFCO_00920 or KDHFCO_10455.
- 2-Oxoglutarate + L-Cysteate <-> L-Glutamate + 3-Sulfopyruvate in the cytosol. L-Cysteate:2-oxoglutarate aminotransferase (EC 2.6.1.1), encoded by KDHFCO_00365 or KDHFCO_00920 or KDHFCO_10455.
- 2-Oxoglutarate + 3-Sulfinoalanine <-> L-Glutamate + 3-Sulfinopyruvate in the cytosol. 3-Sulfino-L-alanine:2-oxoglutarate aminotransferase (EC 2.6.1.1), encoded by KDHFCO_00365 or KDHFCO_00920 or KDHFCO_10455.
- 2-Oxoglutarate + (2S,4R)-2-amino-4-hydroxypentanedioate <-> L-Glutamate + (2R)-2-hydroxy-4-oxopentanedioate in the cytosol. L-erythro-4-Hydroxyglutamate:2-oxoglutarate aminotransferase (EC 2.6.1.1), encoded by KDHFCO_00365 or KDHFCO_00920 or KDHFCO_10455.

Subsystem: L-aspartate degradation II